# Metabolic pathways - Dokdonella aquatica MW10
KEGG pathway daqt01100
Organism: Dokdonella aquatica MW10 (Prokaryotes > Bacteria > other Gammaproteobacteria > Lysobacterales)
Genes are placed on KEGG's reference pathway by orthology. The organism may not use every step.
Only part of this genome's gene assignments is listed here.
Class: Pathway map

[Proline degradation, proline => glutamate (module M00970, complete in this genome)]
1. L-Proline <=> (S)-1-Pyrroline-5-carboxylate. L-Proline + Quinone <=> (S)-1-Pyrroline-5-carboxylate + Hydroquinone (R01253, EC 1.5.5.2). Catalysed by RHH-type transcriptional regulator, proline utilization regulon repressor / proline dehydrogenase / delta 1-pyrroline-5-carboxylate dehydrogenase: putA (ACQQ2N_09425).
2. (S)-1-Pyrroline-5-carboxylate <=> L-Glutamate 5-semialdehyde. L-Glutamate 5-semialdehyde <=> (S)-1-Pyrroline-5-carboxylate + H2O (R03314). Non-enzymatic.
3. L-Glutamate 5-semialdehyde <=> L-Glutamate. L-Glutamate 5-semialdehyde + NADP+ + H2O <=> L-Glutamate + NADPH + H+ (R13148, EC 1.2.1.88). Catalysed by RHH-type transcriptional regulator, proline utilization regulon repressor / proline dehydrogenase / delta 1-pyrroline-5-carboxylate dehydrogenase: putA.

[UDP-GlcNAc biosynthesis, prokaryotes, Fru-6P => UDP-GlcNAc (module M00909, complete in this genome)]
1. D-Fructose 6-phosphate <=> D-Glucosamine 6-phosphate. Reaction R00768.
2. D-Glucosamine 6-phosphate <=> alpha-D-Glucosamine 1-phosphate. Reaction R02060.
3. alpha-D-Glucosamine 1-phosphate <=> N-Acetyl-alpha-D-glucosamine 1-phosphate. Acetyl-CoA + alpha-D-Glucosamine 1-phosphate <=> CoA + N-Acetyl-alpha-D-glucosamine 1-phosphate (R05332, EC 2.3.1.157). Catalysed by bifunctional UDP-N-acetylglucosamine pyrophosphorylase / glucosamine-1-phosphate N-acetyltransferase: glmU (ACQQ2N_02720).
4. N-Acetyl-alpha-D-glucosamine 1-phosphate <=> UDP-N-acetyl-alpha-D-glucosamine. UTP + N-Acetyl-alpha-D-glucosamine 1-phosphate <=> Diphosphate + UDP-N-acetyl-alpha-D-glucosamine (R00416, EC 2.7.7.23). Catalysed by bifunctional UDP-N-acetylglucosamine pyrophosphorylase / glucosamine-1-phosphate N-acetyltransferase: glmU.

[Glycine cleavage system (module M00621, partly present)]
1. Glycine + Lipoylprotein <=> [Protein]-S8-aminomethyldihydrolipoyllysine + CO2. Reaction R03425.
2. [Protein]-S8-aminomethyldihydrolipoyllysine + Tetrahydrofolate <=> Dihydrolipoylprotein + 5,10-Methylenetetrahydrofolate + Ammonia (R04125, EC 2.1.2.10). Catalysed by glycine cleavage system T protein (aminomethyltransferase): gcvT (ACQQ2N_01670).
3. Dihydrolipoylprotein <=> Lipoylprotein. Dihydrolipoylprotein + NAD+ <=> Lipoylprotein + NADH + H+ (R03815, EC 1.8.1.4). Catalysed by dihydrolipoyl dehydrogenase: lpdA (ACQQ2N_20975).
4. From the substrate of step 2: Glycine + Tetrahydrofolate <=> Ammonia + 5,10-Methylenetetrahydrofolate. Glycine + Tetrahydrofolate + NAD+ <=> 5,10-Methylenetetrahydrofolate + Ammonia + CO2 + NADH + H+ (R01221, EC 1.4.1.27). Catalysed by dihydrolipoyl dehydrogenase: lpdA; glycine cleavage system T protein (aminomethyltransferase): gcvT.

[Further reactions]
- Acetyl-[acyl-carrier protein] + Malonyl-[acyl-carrier protein] <=> Acetoacetyl-[acp]. Acetyl-[acyl-carrier protein] + Malonyl-[acyl-carrier protein] <=> Acetoacetyl-[acp] + CO2 + Acyl-carrier protein (R04355, EC 2.3.1.179). Catalysed by 3-oxoacyl-[acyl-carrier-protein] synthase II: fabF (ACQQ2N_16980).
- Butyryl-[acp] + Malonyl-[acyl-carrier protein] <=> 3-Oxohexanoyl-[acp]. Butyryl-[acp] + Malonyl-[acyl-carrier protein] <=> 3-Oxohexanoyl-[acp] + CO2 + Acyl-carrier protein (R04952, EC 2.3.1.179). Catalysed by 3-oxoacyl-[acyl-carrier-protein] synthase II: fabF.
- Hexanoyl-[acp] + Malonyl-[acyl-carrier protein] <=> 3-Oxooctanoyl-[acp]. Hexanoyl-[acp] + Malonyl-[acyl-carrier protein] <=> 3-Oxooctanoyl-[acp] + CO2 + Acyl-carrier protein (R04957, EC 2.3.1.179). Catalysed by 3-oxoacyl-[acyl-carrier-protein] synthase II: fabF.
- Octanoyl-[acp] + Malonyl-[acyl-carrier protein] <=> 3-Oxodecanoyl-[acp]. Octanoyl-[acp] + Malonyl-[acyl-carrier protein] <=> 3-Oxodecanoyl-[acp] + CO2 + Acyl-carrier protein (R04960, EC 2.3.1.179). Catalysed by 3-oxoacyl-[acyl-carrier-protein] synthase II: fabF.
- Decanoyl-[acp] + Malonyl-[acyl-carrier protein] <=> 3-Oxododecanoyl-[acp]. Decanoyl-[acp] + Malonyl-[acyl-carrier protein] <=> 3-Oxododecanoyl-[acp] + CO2 + Acyl-carrier protein (R04963, EC 2.3.1.179). Catalysed by 3-oxoacyl-[acyl-carrier-protein] synthase II: fabF.
- Dodecanoyl-[acyl-carrier protein] + Malonyl-[acyl-carrier protein] <=> 3-Oxotetradecanoyl-[acp]. Dodecanoyl-[acyl-carrier protein] + Malonyl-[acyl-carrier protein] <=> 3-Oxotetradecanoyl-[acp] + CO2 + Acyl-carrier protein (R04726, EC 2.3.1.179). Catalysed by 3-oxoacyl-[acyl-carrier-protein] synthase II: fabF.
- Tetradecanoyl-[acp] + Malonyl-[acyl-carrier protein] <=> 3-Oxohexadecanoyl-[acp]. Tetradecanoyl-[acp] + Malonyl-[acyl-carrier protein] <=> 3-Oxohexadecanoyl-[acp] + CO2 + Acyl-carrier protein (R04968, EC 2.3.1.179). Catalysed by 3-oxoacyl-[acyl-carrier-protein] synthase II: fabF.
- Palmitoyl-CoA <=> trans-Hexadec-2-enoyl-CoA. Palmitoyl-CoA + FAD <=> trans-Hexadec-2-enoyl-CoA + FADH2 (R01279, EC 1.3.99.-). Catalysed by acyl-CoA dehydrogenase: ACQQ2N_01540.
- Tetradecanoyl-CoA <=> trans-Tetradec-2-enoyl-CoA. Tetradecanoyl-CoA + FAD <=> trans-Tetradec-2-enoyl-CoA + FADH2 (R03990, EC 1.3.99.-). Catalysed by acyl-CoA dehydrogenase: ACQQ2N_01540.
- Lauroyl-CoA <=> 2-trans-Dodecenoyl-CoA. Lauroyl-CoA + FAD <=> 2-trans-Dodecenoyl-CoA + FADH2 (R03857, EC 1.3.99.-). Catalysed by acyl-CoA dehydrogenase: ACQQ2N_01540.
- Decanoyl-CoA <=> trans-Dec-2-enoyl-CoA. Decanoyl-CoA + FAD <=> trans-Dec-2-enoyl-CoA + FADH2 (R04754, EC 1.3.99.-). Catalysed by acyl-CoA dehydrogenase: ACQQ2N_01540.
- Octanoyl-CoA <=> trans-Oct-2-enoyl-CoA. Octanoyl-CoA + FAD <=> trans-Oct-2-enoyl-CoA + FADH2 (R03777, EC 1.3.99.-). Catalysed by acyl-CoA dehydrogenase: ACQQ2N_01540.
- Hexanoyl-CoA <=> trans-Hex-2-enoyl-CoA. Hexanoyl-CoA + FAD <=> trans-Hex-2-enoyl-CoA + FADH2 (R04751, EC 1.3.99.-). Catalysed by acyl-CoA dehydrogenase: ACQQ2N_01540.
- Butanoyl-CoA <=> Crotonoyl-CoA. Butanoyl-CoA + FAD <=> FADH2 + Crotonoyl-CoA (R01175, EC 1.3.99.-). Catalysed by acyl-CoA dehydrogenase: ACQQ2N_01540.
- Acetyl-CoA <=> Malonyl-CoA. ATP + Acetyl-CoA + HCO3- <=> ADP + Orthophosphate + Malonyl-CoA (R00742, EC 6.4.1.2). Catalysed by acetyl-CoA carboxylase, biotin carboxylase subunit: accC (ACQQ2N_02515).
- Succinate <=> Succinyl-CoA. ATP + Succinate + CoA <=> ADP + Orthophosphate + Succinyl-CoA (R00405, EC 6.2.1.5). Catalysed by succinyl-CoA synthetase alpha subunit: sucD (ACQQ2N_13960); succinyl-CoA synthetase beta subunit: sucC (ACQQ2N_13955).
- Isocitrate <=> cis-Aconitate. Isocitrate <=> cis-Aconitate + H2O (R01900, EC 4.2.1.3). Catalysed by aconitate hydratase 2 / 2-methylisocitrate dehydratase: acnB (ACQQ2N_18150).
- cis-Aconitate <=> Citrate. Citrate <=> cis-Aconitate + H2O (R01325, EC 4.2.1.3). Catalysed by aconitate hydratase 2 / 2-methylisocitrate dehydratase: acnB.
- L-Methionine <=> S-Adenosyl-L-methionine. Orthophosphate + Diphosphate + S-Adenosyl-L-methionine <=> ATP + L-Methionine + H2O (R00177, EC 2.5.1.6). Catalysed by S-adenosylmethionine synthetase: metK (ACQQ2N_14420).
- 5'-Phosphoribosyl-N-formylglycinamide <=> 2-(Formamido)-N1-(5'-phosphoribosyl)acetamidine. ATP + 5'-Phosphoribosyl-N-formylglycinamide + L-Glutamine + H2O <=> ADP + Orthophosphate + 2-(Formamido)-N1-(5'-phosphoribosyl)acetamidine + L-Glutamate (R04463, EC 6.3.5.3). Catalysed by phosphoribosylformylglycinamidine synthase: purL (ACQQ2N_10265).
- 2-(Formamido)-N1-(5'-phosphoribosyl)acetamidine <=> Aminoimidazole ribotide. ATP + 2-(Formamido)-N1-(5'-phosphoribosyl)acetamidine <=> ADP + Orthophosphate + Aminoimidazole ribotide (R04208, EC 6.3.3.1). Catalysed by phosphoribosylformylglycinamidine cyclo-ligase: purM (ACQQ2N_13750).
- Phosphoenolpyruvate <=> Pyruvate. ATP + Pyruvate <=> ADP + Phosphoenolpyruvate (R00200, EC 2.7.1.40). Catalysed by pyruvate kinase: pyk (ACQQ2N_19745).
- L-2-Aminoadipate 6-semialdehyde <=> L-2-Aminoadipate (R13037). Catalysed by L-aminoadipate-semialdehyde dehydrogenase: amaB (ACQQ2N_10480).
- D-erythro-1-(Imidazol-4-yl)glycerol 3-phosphate <=> 3-(Imidazol-4-yl)-2-oxopropyl phosphate. D-erythro-1-(Imidazol-4-yl)glycerol 3-phosphate <=> 3-(Imidazol-4-yl)-2-oxopropyl phosphate + H2O (R03457, EC 4.2.1.19). Catalysed by imidazoleglycerol-phosphate dehydratase / histidinol-phosphatase: hisB (ACQQ2N_19700).
- 3-(Imidazol-4-yl)-2-oxopropyl phosphate <=> L-Histidinol phosphate. L-Histidinol phosphate + 2-Oxoglutarate <=> 3-(Imidazol-4-yl)-2-oxopropyl phosphate + L-Glutamate (R03243, EC 2.6.1.9). Catalysed by histidinol-phosphate aminotransferase: hisC (ACQQ2N_15970), hisC (ACQQ2N_19705).
- L-Histidinol phosphate <=> L-Histidinol. L-Histidinol phosphate + H2O <=> L-Histidinol + Orthophosphate (R03013, EC 3.1.3.15). Catalysed by imidazoleglycerol-phosphate dehydratase / histidinol-phosphatase: hisB.
- L-Glutamate <=> L-Glutamyl-tRNA(Glu). tRNA(Glu) + L-Glutamate + ATP <=> L-Glutamyl-tRNA(Glu) + Diphosphate + AMP (R05578, EC 6.1.1.17). Catalysed by glutamyl-tRNA synthetase: gltX (ACQQ2N_16280).
- L-Glutamyl-tRNA(Glu) <=> (S)-4-Amino-5-oxopentanoate. L-Glutamyl-tRNA(Glu) + NADPH + H+ <=> (S)-4-Amino-5-oxopentanoate + tRNA(Glu) + NADP+ (R04109, EC 1.2.1.70). Catalysed by glutamyl-tRNA reductase: hemA (ACQQ2N_11255).
- Glycolate + Oxygen <=> Glyoxylate + Hydrogen peroxide (R00475, EC 1.1.3.15). Catalysed by glycolate dehydrogenase FAD-linked subunit: glcD (ACQQ2N_17125).
- Malonyl-[acp] methyl ester <=> 3-Ketoglutaryl-[acp] methyl ester. Malonyl-[acp] methyl ester + Malonyl-[acyl-carrier protein] <=> 3-Ketoglutaryl-[acp] methyl ester + CO2 + Acyl-carrier protein (R10115, EC 2.3.1.179). Catalysed by 3-oxoacyl-[acyl-carrier-protein] synthase II: fabF.
- Glutaryl-[acp] methyl ester <=> 3-Ketopimeloyl-[acp] methyl ester. Glutaryl-[acp] methyl ester + Malonyl-[acyl-carrier protein] <=> 3-Ketopimeloyl-[acp] methyl ester + CO2 + Acyl-carrier protein (R10119, EC 2.3.1.179). Catalysed by 3-oxoacyl-[acyl-carrier-protein] synthase II: fabF.
- Pimeloyl-[acyl-carrier protein] methyl ester <=> Pimeloyl-[acyl-carrier protein]. Pimeloyl-[acyl-carrier protein] methyl ester + H2O <=> Pimeloyl-[acyl-carrier protein] + Methanol (R09725, EC 3.1.1.85). Catalysed by pimeloyl-[acyl-carrier protein] methyl ester esterase: bioH (ACQQ2N_07245).
- GTP <=> 2,5-Diamino-6-(5-phospho-D-ribosylamino)pyrimidin-4(3H)-one. GTP + 4 H2O <=> Formate + 2,5-Diamino-6-(5-phospho-D-ribosylamino)pyrimidin-4(3H)-one + 2 Orthophosphate (R00425, EC 3.5.4.25). Catalysed by 3,4-dihydroxy 2-butanone 4-phosphate synthase / GTP cyclohydrolase II: ribB (ACQQ2N_09905).
- D-Ribulose 5-phosphate <=> L-3,4-Dihydroxybutan-2-one 4-phosphate. D-Ribulose 5-phosphate <=> L-3,4-Dihydroxybutan-2-one 4-phosphate + Formate (R07281, EC 4.1.99.12). Catalysed by 3,4-dihydroxy 2-butanone 4-phosphate synthase / GTP cyclohydrolase II: ribB.
- Thiamin monophosphate <=> Thiamin diphosphate. ATP + Thiamin monophosphate <=> ADP + Thiamin diphosphate (R00617, EC 2.7.4.16). Catalysed by thiamine-monophosphate kinase: thiL (ACQQ2N_14475).
- 2,3,4,5-Tetrahydrodipicolinate <=> N-Succinyl-2-L-amino-6-oxoheptanedioate. Succinyl-CoA + 2,3,4,5-Tetrahydrodipicolinate + H2O <=> CoA + N-Succinyl-2-L-amino-6-oxoheptanedioate (R04365, EC 2.3.1.117). Catalysed by 2,3,4,5-tetrahydropyridine-2,6-dicarboxylate N-succinyltransferase: dapD (ACQQ2N_00660).
- (Z)-But-2-ene-1,2,3-tricarboxylate <=> (2S,3R)-3-Hydroxybutane-1,2,3-tricarboxylate. (2S,3R)-3-Hydroxybutane-1,2,3-tricarboxylate <=> (Z)-But-2-ene-1,2,3-tricarboxylate + H2O (R04425, EC 4.2.1.99). Catalysed by aconitate hydratase 2 / 2-methylisocitrate dehydratase: acnB.
- (2S,3R)-3-Hydroxybutane-1,2,3-tricarboxylate <=> Succinate. (2S,3R)-3-Hydroxybutane-1,2,3-tricarboxylate <=> Pyruvate + Succinate (R00409, EC 4.1.3.30). Catalysed by isocitrate/methylisocitrate lyase: aceA (ACQQ2N_05680); methylisocitrate lyase: prpB (ACQQ2N_19835).
- 4-Methyl-2-oxopentanoate + Thiamin diphosphate <=> 3-Methyl-1-hydroxybutyl-ThPP + CO2 (R07601, EC 1.2.4.4). Catalysed by 2-oxoisovalerate dehydrogenase E1 component subunit alpha: pdhA (ACQQ2N_09975).
- 3-Methyl-1-hydroxybutyl-ThPP + Enzyme N6-(lipoyl)lysine <=> [Dihydrolipoyllysine-residue (2-methylpropanoyl)transferase] S-(3-methylbutanoyl)dihydrolipoyllysine + Thiamin diphosphate (R07602, EC 1.2.4.4). Catalysed by 2-oxoisovalerate dehydrogenase E1 component subunit alpha: pdhA.
- Enzyme N6-(dihydrolipoyl)lysine <=> Enzyme N6-(lipoyl)lysine. Enzyme N6-(dihydrolipoyl)lysine + NAD+ <=> Enzyme N6-(lipoyl)lysine + NADH + H+ (R07618, EC 1.8.1.4). Catalysed by dihydrolipoyl dehydrogenase: lpdA.
- 7-Carboxy-7-carbaguanine <=> 7-Cyano-7-carbaguanine. 2 ATP + Ammonia + 7-Carboxy-7-carbaguanine <=> 2 AMP + 2 Diphosphate + 7-Cyano-7-carbaguanine (R09978, EC 6.3.4.20). Catalysed by 7-cyano-7-deazaguanine synthase: queC (ACQQ2N_13525).
- 2-Dehydro-3-deoxy-D-arabino-heptonate 7-phosphate <=> 3-Dehydroquinate. 2-Dehydro-3-deoxy-D-arabino-heptonate 7-phosphate <=> 3-Dehydroquinate + Orthophosphate (R03083, EC 4.2.3.4). Catalysed by 3-dehydroquinate synthase: aroB (ACQQ2N_00485).
- O-Phospho-4-hydroxy-L-threonine <=> 2-Amino-3-oxo-4-phosphonooxybutyrate. O-Phospho-4-hydroxy-L-threonine + NAD+ <=> 2-Amino-3-oxo-4-phosphonooxybutyrate + NADH + H+ (R05681, EC 1.1.1.262). Catalysed by 4-hydroxythreonine-4-phosphate dehydrogenase: pdxA (ACQQ2N_12620).
- 2-Amino-3-oxo-4-phosphonooxybutyrate <=> 3-Amino-2-oxopropyl phosphate. 2-Amino-3-oxo-4-phosphonooxybutyrate <=> 3-Amino-2-oxopropyl phosphate + CO2 (R07406, EC 1.1.1.262). Catalysed by 4-hydroxythreonine-4-phosphate dehydrogenase: pdxA.
- Orotate + 5-Phospho-alpha-D-ribose 1-diphosphate <=> Orotidine 5'-phosphate. Orotidine 5'-phosphate + Diphosphate <=> Orotate + 5-Phospho-alpha-D-ribose 1-diphosphate (R01870, EC 2.4.2.10). Catalysed by orotate phosphoribosyltransferase: pyrE (ACQQ2N_05020).
- Urocanate <=> 4-Imidazolone-5-propanoate. 4-Imidazolone-5-propanoate <=> Urocanate + H2O (R02914, EC 4.2.1.49). Catalysed by urocanate hydratase: hutU (ACQQ2N_16355).
- Isocitrate <=> Glyoxylate. Isocitrate <=> Succinate + Glyoxylate (R00479, EC 4.1.3.1). Catalysed by isocitrate/methylisocitrate lyase: aceA.
- dTMP <=> dTDP. ATP + dTMP <=> ADP + dTDP (R02094, EC 2.7.4.9). Catalysed by dTMP kinase: tmk (ACQQ2N_16995).
- L-Tyrosine <=> 3-(4-Hydroxyphenyl)pyruvate. L-Tyrosine + 2-Oxoglutarate <=> 3-(4-Hydroxyphenyl)pyruvate + L-Glutamate (R00734, EC 2.6.1.9). Catalysed by histidinol-phosphate aminotransferase: hisC.
- 4-Maleylacetoacetate <=> 4-Fumarylacetoacetate (R03181, EC 5.2.1.2). Catalysed by maleylacetoacetate isomerase: maiA (ACQQ2N_10015).
- Xanthosine 5'-phosphate <=> GMP. ATP + Xanthosine 5'-phosphate + Ammonia <=> AMP + Diphosphate + GMP (R01230, EC 6.3.5.2). Catalysed by GMP synthase (glutamine-hydrolysing): guaA (ACQQ2N_15520).
- Xanthosine 5'-phosphate <=> GMP. ATP + Xanthosine 5'-phosphate + L-Glutamine + H2O <=> AMP + Diphosphate + GMP + L-Glutamate (R01231, EC 6.3.5.2). Catalysed by GMP synthase (glutamine-hydrolysing): guaA.
- Sulfate <=> Adenylyl sulfate. ATP + Sulfate <=> Diphosphate + Adenylyl sulfate (R00529, EC 2.7.7.4). Catalysed by sulfate adenylyltransferase subunit 2: cysD (ACQQ2N_17660).
- UDP-alpha-D-galactose <=> UDP-glucose. UDP-glucose <=> UDP-alpha-D-galactose (R00291, EC 5.1.3.2). Catalysed by UDP-glucose 4-epimerase: galE (ACQQ2N_02755).
- Phenylpyruvate <=> L-Phenylalanine. L-Phenylalanine + 2-Oxoglutarate <=> Phenylpyruvate + L-Glutamate (R00694, EC 2.6.1.9). Catalysed by histidinol-phosphate aminotransferase: hisC.
- Isocitrate <=> Citrate. Citrate <=> Isocitrate (R01324, EC 4.2.1.3). Catalysed by aconitate hydratase 2 / 2-methylisocitrate dehydratase: acnB.
- Methanol <=> Formaldehyde. Methanol + 2 Ferricytochrome cL <=> Formaldehyde + 2 Ferrocytochrome cL + 2 H+ (R01146, EC 1.1.2.7). Catalysed by methanol dehydrogenase (cytochrome c) subunit 1: ACQQ2N_03890.
- Ubiquinone + NADH + H+ => Ubiquinol + NAD+. Ubiquinone + NADH + H+ + 4 H+ <=> Ubiquinol + NAD+ + 4 H+ (R11945, EC 7.1.1.2). Catalysed by NADH-quinone oxidoreductase subunit H: nuoH (ACQQ2N_13155).
- 2-Oxoadipate <=> Glutaryl-CoA. 2-Oxoadipate + CoA + NAD+ <=> Glutaryl-CoA + CO2 + NADH + H+ (R01933, EC 1.2.1.-). Catalysed by dihydrolipoyl dehydrogenase: lpdA.
- Malonyl-[acyl-carrier protein] + Hexadecanoyl-[acp] <=> 3-Oxostearoyl-[acp]. Hexadecanoyl-[acp] + Malonyl-[acyl-carrier protein] <=> 3-Oxostearoyl-[acp] + Acyl-carrier protein + CO2 (R07762, EC 2.3.1.179). Catalysed by 3-oxoacyl-[acyl-carrier-protein] synthase II: fabF.
- Pantetheine 4'-phosphate <=> Dephospho-CoA. Dephospho-CoA + H2O <=> Pantetheine 4'-phosphate + AMP (R03036, EC 3.6.1.9). Catalysed by nucleoside triphosphate diphosphatase: mazG (ACQQ2N_00805).
- L-Glutamate <=> (S)-1-Pyrroline-5-carboxylate. (S)-1-Pyrroline-5-carboxylate + NAD+ + 2 H2O <=> L-Glutamate + NADH + H+ (R00707, EC 1.2.1.88). Catalysed by RHH-type transcriptional regulator, proline utilization regulon repressor / proline dehydrogenase / delta 1-pyrroline-5-carboxylate dehydrogenase: putA.
- L-erythro-4-Hydroxyglutamate <=> L-1-Pyrroline-3-hydroxy-5-carboxylate. L-1-Pyrroline-3-hydroxy-5-carboxylate + NAD+ + 2 H2O <=> L-erythro-4-Hydroxyglutamate + NADH + H+ (R04444, EC 1.2.1.88). Catalysed by RHH-type transcriptional regulator, proline utilization regulon repressor / proline dehydrogenase / delta 1-pyrroline-5-carboxylate dehydrogenase: putA.
- L-erythro-4-Hydroxyglutamate <=> L-1-Pyrroline-3-hydroxy-5-carboxylate. L-1-Pyrroline-3-hydroxy-5-carboxylate + NADP+ + 2 H2O <=> L-erythro-4-Hydroxyglutamate + NADPH + H+ (R04445, EC 1.2.1.88). Catalysed by RHH-type transcriptional regulator, proline utilization regulon repressor / proline dehydrogenase / delta 1-pyrroline-5-carboxylate dehydrogenase: putA.
- L-erythro-4-Hydroxyglutamate <=> L-4-Hydroxyglutamate semialdehyde. L-erythro-4-Hydroxyglutamate + NADH + H+ <=> L-4-Hydroxyglutamate semialdehyde + NAD+ + H2O (R05051, EC 1.2.1.88). Catalysed by RHH-type transcriptional regulator, proline utilization regulon repressor / proline dehydrogenase / delta 1-pyrroline-5-carboxylate dehydrogenase: putA.
- Glyoxylate <=> Glycolate. Glycolate + Acceptor <=> Glyoxylate + Reduced acceptor (R00476, EC 1.1.99.14). Catalysed by glycolate dehydrogenase FAD-linked subunit: glcD.
- Glycolaldehyde <=> Glycolate. Glycolaldehyde + NAD+ + H2O <=> Glycolate + NADH + H+ (R01333, EC 1.2.1.21). Catalysed by lactaldehyde dehydrogenase / glycolaldehyde dehydrogenase: aldA (ACQQ2N_21405).
- Acetaldehyde <=> Acetate. Acetaldehyde + NADP+ + H2O <=> Acetate + NADPH + H+ (R00711, EC 1.2.1.-). Catalysed by aldehyde dehydrogenase: adh (ACQQ2N_11075).
- Methylglyoxal <=> Pyruvate. Methylglyoxal + NAD+ + H2O <=> Pyruvate + NADH + H+ (R00203, EC 1.2.1.22). Catalysed by lactaldehyde dehydrogenase / glycolaldehyde dehydrogenase: aldA.
- Pyruvate <=> Acetyl-CoA. Pyruvate + CoA + NAD+ <=> Acetyl-CoA + CO2 + NADH + H+ (R00209, EC 1.2.1.104). Catalysed by dihydrolipoyl dehydrogenase: lpdA.
- Phosphoenolpyruvate <=> Pyruvate. Nucleoside triphosphate + Pyruvate <=> NDP + Phosphoenolpyruvate (R02320, EC 2.7.1.40). Catalysed by pyruvate kinase: pyk.
- 2-Oxoglutarate <=> Succinyl-CoA. 2-Oxoglutarate + CoA + NAD+ <=> Succinyl-CoA + CO2 + NADH + H+ (R08549, EC 1.2.1.105). Catalysed by dihydrolipoyl dehydrogenase: lpdA.
- Itaconate <=> Itaconyl-CoA. ATP + Itaconate + CoA <=> ADP + Orthophosphate + Itaconyl-CoA (R02404, EC 6.2.1.5). Catalysed by succinyl-CoA synthetase alpha subunit: sucD; succinyl-CoA synthetase beta subunit: sucC.
- GTP <=> GMP. GTP + H2O <=> GMP + Diphosphate (R00426, EC 3.6.1.9). Catalysed by nucleoside triphosphate diphosphatase: mazG.
- GDP <=> GTP. GTP + Pyruvate <=> GDP + Phosphoenolpyruvate (R00430, EC 2.7.1.40). Catalysed by pyruvate kinase: pyk.
- Tetrahydrofolate <=> 10-Formyltetrahydrofolate. 10-Formyltetrahydrofolate + H2O <=> Formate + Tetrahydrofolate (R00944, EC 3.5.1.10). Catalysed by formyltetrahydrofolate deformylase: purU (ACQQ2N_07470).
- ATP <=> AMP. ATP + H2O <=> AMP + Diphosphate (R00087, EC 3.6.1.9). Catalysed by nucleoside triphosphate diphosphatase: mazG.
- dATP <=> dADP. dATP + Pyruvate <=> dADP + Phosphoenolpyruvate (R01138, EC 2.7.1.40). Catalysed by pyruvate kinase: pyk.
- 3-Methyl-2-oxobutanoic acid <=> [Dihydrolipoyllysine-residue (2-methylpropanoyl)transferase] S-(2-methylpropanoyl)dihydrolipoyllysine. 3-Methyl-2-oxobutanoic acid + Enzyme N6-(lipoyl)lysine <=> [Dihydrolipoyllysine-residue (2-methylpropanoyl)transferase] S-(2-methylpropanoyl)dihydrolipoyllysine + CO2 (R01701, EC 1.2.4.4). Catalysed by 2-oxoisovalerate dehydrogenase E1 component subunit alpha: pdhA.
- 2-Oxobutanoate <=> 2-(alpha-Hydroxypropyl)thiamine diphosphate. 2-Oxobutanoate + Thiamin diphosphate <=> 2-(alpha-Hydroxypropyl)thiamine diphosphate + CO2 (R10996, EC 1.2.4.4). Catalysed by 2-oxoisovalerate dehydrogenase E1 component subunit alpha: pdhA.
- 2-(alpha-Hydroxypropyl)thiamine diphosphate <=> Enzyme N6-(S-propyldihydrolipoyl)lysine. 2-(alpha-Hydroxypropyl)thiamine diphosphate + Enzyme N6-(lipoyl)lysine <=> Enzyme N6-(S-propyldihydrolipoyl)lysine + Thiamin diphosphate (R10997, EC 1.2.4.4). Catalysed by 2-oxoisovalerate dehydrogenase E1 component subunit alpha: pdhA.
- (S)-3-Methyl-2-oxopentanoic acid <=> [Dihydrolipoyllysine-residue (2-methylpropanoyl)transferase] S-(2-methylbutanoyl)dihydrolipoyllysine. (S)-3-Methyl-2-oxopentanoic acid + Enzyme N6-(lipoyl)lysine <=> [Dihydrolipoyllysine-residue (2-methylpropanoyl)transferase] S-(2-methylbutanoyl)dihydrolipoyllysine + CO2 (R04225, EC 1.2.4.4). Catalysed by 2-oxoisovalerate dehydrogenase E1 component subunit alpha: pdhA.
- CTP <=> CMP. CTP + H2O <=> CMP + Diphosphate (R00515, EC 3.6.1.9). Catalysed by nucleoside triphosphate diphosphatase: mazG.
- dCTP <=> dUTP. dCTP + H2O <=> dUTP + Ammonia (R02325, EC 3.5.4.13). Catalysed by dCTP deaminase: dcd (ACQQ2N_18710).
- dUDP <=> dUMP. ATP + dUMP <=> ADP + dUDP (R02098, EC 2.7.4.9). Catalysed by dTMP kinase: tmk.
- UMP <=> UTP. UTP + H2O <=> UMP + Diphosphate (R00662, EC 3.6.1.9). Catalysed by nucleoside triphosphate diphosphatase: mazG.
- Menaquinone <=> Menaquinol. Menaquinone + H+ + NADH <=> Menaquinol + NAD+ (R02964, EC 1.6.5.2). Catalysed by NAD(P)H dehydrogenase (quinone): wrbA (ACQQ2N_11160).
- UDP-glucose <=> D-Glucose 1-phosphate. UDP-glucose + H2O <=> UMP + D-Glucose 1-phosphate (R00287, EC 3.6.1.9). Catalysed by nucleoside triphosphate diphosphatase: mazG.
- Nicotinate D-ribonucleotide <=> Deamino-NAD+. Deamino-NAD+ + H2O <=> AMP + Nicotinate D-ribonucleotide (R03004, EC 3.6.1.9). Catalysed by nucleoside triphosphate diphosphatase: mazG.
- dGDP <=> dGTP. dGTP + Pyruvate <=> dGDP + Phosphoenolpyruvate (R01858, EC 2.7.1.40). Catalysed by pyruvate kinase: pyk.
- Links Enzyme N6-(lipoyl)lysine + 4-Methyl-2-oxopentanoate and [Dihydrolipoyllysine-residue (2-methylpropanoyl)transferase] S-(3-methylbutanoyl)dihydrolipoyllysine. 4-Methyl-2-oxopentanoate + Enzyme N6-(lipoyl)lysine <=> [Dihydrolipoyllysine-residue (2-methylpropanoyl)transferase] S-(3-methylbutanoyl)dihydrolipoyllysine + CO2 (R01702, EC 1.2.4.4). Catalysed by 2-oxoisovalerate dehydrogenase E1 component subunit alpha: pdhA.
- dTTP <=> dTMP. dTTP + H2O <=> dTMP + Diphosphate (R11323, EC 3.6.1.9). Catalysed by nucleoside triphosphate diphosphatase: mazG.
- Propanoate <=> Propanoyl-CoA. ATP + Propanoate + CoA <=> AMP + Diphosphate + Propanoyl-CoA (R00925, EC 6.2.1.17). Catalysed by propionyl-CoA synthetase: prpE (ACQQ2N_11820).
- L-Glutamate 5-semialdehyde <=> L-Glutamate. L-Glutamate 5-semialdehyde + NAD+ + H2O <=> L-Glutamate + NADH + H+ (R00245, EC 1.2.1.88). Catalysed by RHH-type transcriptional regulator, proline utilization regulon repressor / proline dehydrogenase / delta 1-pyrroline-5-carboxylate dehydrogenase: putA.
- ITP <=> IMP. ITP + H2O <=> IMP + Diphosphate (R00720, EC 3.6.1.66, 3.6.1.8). Catalysed by nucleoside triphosphate diphosphatase: mazG.
- (S)-Lactaldehyde <=> (S)-Lactate. (S)-Lactaldehyde + NAD+ + H2O <=> (S)-Lactate + NADH + H+ (R01446, EC 1.2.1.22). Catalysed by lactaldehyde dehydrogenase / glycolaldehyde dehydrogenase: aldA.
- Nicotinamide D-ribonucleotide <=> NAD+. NAD+ + H2O <=> AMP + Nicotinamide D-ribonucleotide (R00103, EC 3.6.1.9). Catalysed by nucleoside triphosphate diphosphatase: mazG.
- Phylloquinone <=> Phylloquinol. Phylloquinone + NADH + H+ <=> Phylloquinol + NAD+ (R03816, EC 1.6.5.2). Catalysed by NAD(P)H dehydrogenase (quinone): wrbA.
- Chloroacetaldehyde <=> 2-Chloroethanol. 2-Chloroethanol + 2 Ferricytochrome cL <=> Chloroacetaldehyde + 2 Ferrocytochrome cL + 2 H+ (R09128, EC 1.1.2.7). Catalysed by methanol dehydrogenase (cytochrome c) subunit 1: ACQQ2N_03890.
- Ethanol <=> Acetaldehyde. Ethanol + 2 Ferricytochrome cL <=> Acetaldehyde + 2 Ferrocytochrome cL + 2 H+ (R09127, EC 1.1.2.7). Catalysed by methanol dehydrogenase (cytochrome c) subunit 1: ACQQ2N_03890.
- Acyl-[acyl-carrier protein] + Malonyl-[acyl-carrier protein] <=> 3-Oxoacyl-[acyl-carrier protein] + CO2 + Acyl-carrier protein (R02768, EC 2.3.1.179). Catalysed by 3-oxoacyl-[acyl-carrier-protein] synthase II: fabF.

[Other genes on the map]
- atpA (ACQQ2N_02695): F-type H+/Na+-transporting ATPase subunit alpha [K02111; EC 7.1.2.2, 7.2.2.1]

[Modules complete in this genome]
- De novo purine biosynthesis, PRPP + glutamine => IMP (M00048)
- NADH:quinone oxidoreductase, prokaryotes (M00144)
- Pimeloyl-ACP biosynthesis, BioC-BioH pathway, malonyl-ACP => pimeloyl-ACP (M00572)
- F-type ATPase, prokaryotes and chloroplasts (M00157)
- Proline degradation, proline => glutamate (M00970)
- UDP-GlcNAc biosynthesis, prokaryotes, Fru-6P => UDP-GlcNAc (M00909)
- PreQ1 biosynthesis, GTP => 7-Aminomethyl-7-deazaguanine (M00988)
